Degradation of aromatic compounds - Thermus thermophilus JL-18
KEGG pathway ttl01220
Organism: Thermus thermophilus JL-18 (Prokaryotes > Bacteria > Deinococcota > Thermus)
Projected from a reference pathway through KEGG orthologs, so not all of it need apply to this organism.
Class: Pathway map

Microorganisms are known to be capable of degrading diverse chemical substances including man-made chemicals in the environment that are mostly aromatic compounds. This diagram illustrates combination patterns of reaction modules for biodegradation of aromatic compounds, consisting of three main types of ring dihydroxylation modules, followed by meta- or ortho-cleavage modules, together with an optional preprocessing module for converting methyl group to carboxyl group on the aromatic ring.

Catechol meta-cleavage, catechol => acetyl-CoA / 4-methylcatechol => propanoyl-CoA (module M00569, complete in this genome):
Step 1: Catechol => 2-Hydroxymuconate semialdehyde. Catechol + Oxygen <=> 2-Hydroxymuconate semialdehyde (R00816, EC 1.13.11.2). Catalysed by catechol 2,3-dioxygenase: TtJL18_1250.
Step 2: 2-Hydroxymuconate semialdehyde => 2-Hydroxymuconate. 2-Hydroxymuconate semialdehyde + NAD+ + H2O <=> 2-Hydroxymuconate + NADH + H+ (R02762, EC 1.2.1.85). Catalysed by aminomuconate-semialdehyde/2-hydroxymuconate-6-semialdehyde dehydrogenase: TtJL18_2422.
Step 3: 2-Hydroxymuconate <=> gamma-Oxalocrotonate (R03966, EC 5.3.2.6). Catalysed by 4-oxalocrotonate tautomerase: TtJL18_2424.
Step 4: gamma-Oxalocrotonate => 2-Hydroxy-2,4-pentadienoate. Reaction R02602. No gene is listed for this step.
  Alternative to steps 2-4: 2-Hydroxymuconate semialdehyde => 2-Hydroxy-2,4-pentadienoate. 2-Hydroxy-2,4-pentadienoate + Formate <=> 2-Hydroxymuconate semialdehyde + H2O (R02604, EC 3.7.1.9). Catalysed by 2-hydroxymuconate-semialdehyde hydrolase: TtJL18_2419.
Step 5: 2-Hydroxy-2,4-pentadienoate => 4-Hydroxy-2-oxopentanoate. 2-Hydroxy-2,4-pentadienoate + H2O <=> 4-Hydroxy-2-oxopentanoate (R02601, EC 4.2.1.80). Catalysed by 2-keto-4-pentenoate hydratase: TtJL18_2421.
Step 6: 4-Hydroxy-2-oxopentanoate => Pyruvate + Acetaldehyde. Acetaldehyde + Pyruvate <=> 4-Hydroxy-2-oxopentanoate (R00750, EC 4.1.3.39). Catalysed by 4-hydroxy 2-oxovalerate aldolase: TtJL18_2427.
Step 7: Acetaldehyde => Acetyl-CoA. Acetaldehyde + CoA + NAD+ <=> Acetyl-CoA + NADH + H+ (R00228, EC 1.2.1.10). Catalysed by acetaldehyde dehydrogenase: TtJL18_2428.
Step 8: New starting compound: 4-Methylcatechol => 2-Hydroxy-5-methyl-cis,cis-muconic semialdehyde. 4-Methylcatechol + Oxygen <=> 2-Hydroxy-5-methyl-cis,cis-muconic semialdehyde (R05295, EC 1.13.11.2). Catalysed by catechol 2,3-dioxygenase: TtJL18_1250.
Step 9: 2-Hydroxy-5-methyl-cis,cis-muconic semialdehyde => 2-Hydroxy-5-methyl-cis,cis-muconate. 2-Hydroxy-5-methyl-cis,cis-muconic semialdehyde + NAD+ + H2O <=> 2-Hydroxy-5-methyl-cis,cis-muconate + NADH + H+ (R05353, EC 1.2.1.85). Catalysed by aminomuconate-semialdehyde/2-hydroxymuconate-6-semialdehyde dehydrogenase: TtJL18_2422.
Step 10: 2-Hydroxy-5-methyl-cis,cis-muconate <=> 2-Oxo-5-methyl-cis-muconate (R05389, EC 5.3.2.6). Catalysed by 4-oxalocrotonate tautomerase: TtJL18_2424.
Step 11: 2-Oxo-5-methyl-cis-muconate => 2-Hydroxy-cis-hex-2,4-dienoate. Reaction R05374. No gene is listed for this step.
  Alternative to steps 9-11: 2-Hydroxy-5-methyl-cis,cis-muconic semialdehyde => 2-Hydroxy-cis-hex-2,4-dienoate. 2-Hydroxy-5-methyl-cis,cis-muconic semialdehyde + H2O <=> Formate + 2-Hydroxy-cis-hex-2,4-dienoate (R05865, EC 3.7.1.9). Catalysed by 2-hydroxymuconate-semialdehyde hydrolase: TtJL18_2419.
Step 12: 2-Hydroxy-cis-hex-2,4-dienoate => 4-Hydroxy-2-oxohexanoic acid. Reaction R05864. No gene is listed for this step.
Step 13: 4-Hydroxy-2-oxohexanoic acid => Pyruvate + Propanal. Reaction R05298. No gene is listed for this step.
Step 14: Propanal => Propanoyl-CoA. Reaction R09097. No gene is listed for this step.

Homoprotocatechuate degradation, homoprotocatechuate => 2-oxohept-3-enedioate (module M00533, partly present):
Step 1: 3,4-Dihydroxyphenylacetate => 2-Hydroxy-5-carboxymethylmuconate semialdehyde. Reaction R03303. No gene is listed for this step.
Step 2: 2-Hydroxy-5-carboxymethylmuconate semialdehyde => 5-Carboxymethyl-2-hydroxymuconate. 2-Hydroxy-5-carboxymethylmuconate semialdehyde + NAD+ + H2O <=> 5-Carboxymethyl-2-hydroxymuconate + NADH + H+ (R04418, EC 1.2.1.60). Catalysed by 5-carboxymethyl-2-hydroxymuconic-semialdehyde dehydrogenase: TtJL18_1093.
Step 3: 5-Carboxymethyl-2-hydroxymuconate => 5-Carboxy-2-oxohept-3-enedioate. Reaction R04379. No gene is listed for this step.
Step 4: 5-Carboxy-2-oxohept-3-enedioate => 2-Hydroxyhepta-2,4-dienedioate. 5-Carboxy-2-oxohept-3-enedioate <=> 2-Hydroxyhepta-2,4-dienedioate + CO2 (R04380, EC 4.1.1.68). Catalysed by 5-oxopent-3-ene-1,2,5-tricarboxylate decarboxylase / 2-hydroxyhepta-2,4-diene-1,7-dioate isomerase: TtJL18_1094.
Step 5: 2-Hydroxyhepta-2,4-dienedioate => 2-Oxohept-3-enedioate. 2-Oxohept-3-enedioate <=> 2-Hydroxyhepta-2,4-dienedioate (R04134, EC 5.3.3.-). Catalysed by 5-oxopent-3-ene-1,2,5-tricarboxylate decarboxylase / 2-hydroxyhepta-2,4-diene-1,7-dioate isomerase: TtJL18_1094.

Further reactions:
  trans-Cinnamate => cis-3-(3-Carboxyethenyl)-3,5-cyclohexadiene-1,2-diol. trans-Cinnamate + Oxygen + NADH + H+ <=> cis-3-(3-Carboxyethenyl)-3,5-cyclohexadiene-1,2-diol + NAD+ (R06783, EC 1.14.12.19). Catalysed by 3-phenylpropionate/trans-cinnamate dioxygenase ferredoxin reductase component: TtJL18_2307; 3-phenylpropionate/trans-cinnamate dioxygenase ferredoxin component: TtJL18_1939.
  p-Cumate => cis-2,3-Dihydroxy-2,3-dihydro-p-cumate. p-Cumate + Oxygen + NADH + H+ <=> cis-2,3-Dihydroxy-2,3-dihydro-p-cumate + NAD+ (R05247, EC 1.14.12.25). Catalysed by p-cumate 2,3-dioxygenase subunit alpha: TtJL18_2435; p-cumate 2,3-dioxygenase subunit beta: TtJL18_2436.
  2-Oxo-2,3-dihydrofuran-5-acetate => 3-Oxoadipate. 2-Oxo-2,3-dihydrofuran-5-acetate + H2O <=> 3-Oxoadipate (R02991, EC 3.1.1.24). Catalysed by 3-oxoadipate enol-lactonase: TtJL18_1369.
  2-Carboxy-2,5-dihydro-5-oxofuran-2-acetate => 2-Oxo-2,3-dihydrofuran-5-acetate. 2-Carboxy-2,5-dihydro-5-oxofuran-2-acetate <=> 2-Oxo-2,3-dihydrofuran-5-acetate + CO2 (R03470, EC 4.1.1.44). Catalysed by 4-carboxymuconolactone decarboxylase: TtJL18_0536, TtJL18_2430.
  4-Hydroxybenzoate => 3,4-Dihydroxybenzoate. 4-Hydroxybenzoate + Oxygen + NADPH + H+ <=> 3,4-Dihydroxybenzoate + NADP+ + H2O (R01298, EC 1.14.13.2). Catalysed by p-hydroxybenzoate 3-monooxygenase: TtJL18_2438.
  2,3-Dihydroxytoluene => 2-Hydroxy-6-keto-2,4-heptadienoate. 2,3-Dihydroxytoluene + Oxygen <=> 2-Hydroxy-6-keto-2,4-heptadienoate (R04089, EC 1.13.11.2). Catalysed by catechol 2,3-dioxygenase: TtJL18_1250.
  Phenol => 4-Hydroxybenzoate. 4-Hydroxybenzoate <=> Phenol + CO2 (R01238, EC 4.1.1.61). Catalysed by flavin prenyltransferase: TtJL18_1999.
  4-Hydroxyphenylacetate => 3,4-Dihydroxyphenylacetate. 4-Hydroxyphenylacetate + Oxygen + NADH + H+ <=> 3,4-Dihydroxyphenylacetate + NAD+ + H2O (R02698, EC 1.14.14.9). Catalysed by 4-hydroxyphenylacetate 3-monooxygenase: TtJL18_1092; flavin reductase (NADH): TtJL18_1091.
  3-Vinylcatechol => 2-Hydroxy-6-oxoocta-2,4,7-trienoate. 3-Vinylcatechol + Oxygen <=> 2-Hydroxy-6-oxoocta-2,4,7-trienoate (R05404, EC 1.13.11.2). Catalysed by catechol 2,3-dioxygenase: TtJL18_1250.
  2-Hydroxy-6-oxoocta-2,4,7-trienoate => Acrylic acid + 2-Hydroxy-2,4-pentadienoate. 2-Hydroxy-6-oxoocta-2,4,7-trienoate + H2O <=> 2-Hydroxy-2,4-pentadienoate + Acrylic acid (R05362, EC 3.7.1.9). Catalysed by 2-hydroxymuconate-semialdehyde hydrolase: TtJL18_2419.
  Phenylpropanoate => cis-3-(Carboxy-ethyl)-3,5-cyclo-hexadiene-1,2-diol. Phenylpropanoate + Oxygen + NADH + H+ <=> cis-3-(Carboxy-ethyl)-3,5-cyclo-hexadiene-1,2-diol + NAD+ (R06782, EC 1.14.12.19). Catalysed by 3-phenylpropionate/trans-cinnamate dioxygenase ferredoxin reductase component: TtJL18_2307; 3-phenylpropionate/trans-cinnamate dioxygenase ferredoxin component: TtJL18_1939.

Modules complete in this genome:
  Catechol meta-cleavage, catechol => acetyl-CoA / 4-methylcatechol => propanoyl-CoA (M00569)
